One subsystem of Path2Models BMID000000141486, a genome-scale metabolic model of Methanothermobacter marburgensis (strain DSM 2133 / 14651 / NBRC 100331 / OCM 82 / Marburg): 1 reaction and 1 gene.
The model assigns no subsystems; reactions are grouped by the KEGG pathway of their KEGG reaction, so a group may be only a fragment of its pathway. Arrows are two-way because the pipeline did not curate directions.

reaction | equation | compartment | EC | gene rule | PMID
UTP:alpha-D-glucose-1-phosphate uridylyltransferase | H(+) + diphosphate(3-) + UDP-D-glucose(2-) <-> H(+) + UTP (3-) + alpha-D-glucose 1-phosphate(2-) | intracellular | 2.7.7.9 | galU [MTBMA_c10160] | -

Subsystem: Pentose and glucuronate interconversions